One subsystem of SRR9220065.asm1 (Gibbons-Lab/2021_microbiome_course_data), a genome-scale metabolic model of an organism or community that the file does not name: 6 reactions and 7 genes.
The model file names no subsystems; reactions are grouped by the subsystem or pathway that their identifiers have in BiGG, VMH, KEGG or MetaCyc, so a group may be only a fragment of its pathway.

1. Deamino-NAD+ nucleotidohydrolase, EC 3.6.1.22, 3.6.1.9
   Deamino-NAD+ + H2O -> AMP + 2 H+ + Nicotinate D-ribonucleotide  (cytosol)
   Genes: k141_234_12
   KEGG R03004; MetaNetX MNXR97624

2. 5'-nucleotidase, EC 3.1.3.-, 3.1.3.5
   H2O + Nicotinate D-ribonucleotide -> Nicotinate D-ribonucleoside + Phosphate  (cytosol)
   Genes: k141_361_18 or k141_643_81 or k141_651_93
   Rhea 30935, 30936; KEGG R03346; MetaNetX MNXR102027

3. Nicotinate-mononucleotide adenylyltransferase, EC 6.3.5.1
   ATP + Deamino-NAD+ + L-Glutamine + H2O -> AMP + L-Glutamate + H+ + Nicotinamide adenine dinucleotide + Diphosphate  (cytosol)
   Genes: k141_733_36
   Rhea 24384, 24385; KEGG R00257; MetaNetX MNXR97678

4. Nicotinamide ribonucleotide phosphohydrolase, EC 3.1.3.-, 3.1.3.5
   H2O + NMN -> Phosphate + N Ribosylnicotinamide  (cytosol)
   Genes: k141_361_18 or k141_643_81 or k141_651_93
   Rhea 30815, 30816; KEGG R02323; MetaNetX MNXR101970

5. Purine nucleoside phosphorylase, EC 2.4.2.1
   Phosphate + N Ribosylnicotinamide <-> H+ + Nicotinamide + Alpha-D-Ribose 1-phosphate  (cytosol)
   Genes: k141_320_178 or k141_338_204
   KEGG R02294; MetaNetX MNXR103048

6. Nucleotide phosphatase, EC 2.4.2.1
   H+ + Nicotinate + Alpha-D-Ribose 1-phosphate -> Nicotinate D-ribonucleoside + Phosphate  (cytosol)
   Genes: k141_320_178
   KEGG R02295; MetaNetX MNXR102011

Genes: k141_234_12, k141_733_36, k141_361_18, k141_643_81, k141_651_93, k141_320_178, k141_338_204

Subsystem: NAD Metabolism